Atrazine degradation in an organism or community that the file does not name
Subsystem of Mitsuokella_SEED_model (itsamit/BovineGut), a genome-scale metabolic model of an organism or community that the file does not name. It holds 4 reactions and 3 genes.
The model file names no subsystems; reactions are grouped by the subsystem or pathway that their identifiers have in BiGG, VMH, KEGG or MetaCyc, so a group may be only a fragment of its pathway.

1. rxn04779, EC 3.5.4.-
   H2O + H+ + Cyromazine <-> NH3 + N-Cyclopropylammeline  (cytosol_0)
   Genes: fig|6666666.1104745.peg.2160

2. rxn04780, EC 3.5.4.-
   H2O + H+ + N-Cyclopropylammeline <-> NH3 + N-Cyclopropylammelide  (cytosol_0)
   Genes: fig|6666666.1104745.peg.2160

3. rxn04781, EC 3.5.4.-
   H2O + H+ + N-Cyclopropylammelide <-> Cyanuric acid + Cyclopropylamine  (cytosol_0)
   Genes: fig|6666666.1104745.peg.2160

4. biuret amidohydrolase, EC 3.5.1.84
   H2O + Biuret <-> NH3 + Allophanate  (cytosol_0)
   Genes: fig|6666666.1104745.peg.1911 or fig|6666666.1104745.peg.2442